SRR9220687.asm1 (Gibbons-Lab/2021_microbiome_course_data): Transport, Outer Membrane Porin
Organism: an organism or community that the file does not name
78 reactions and 1 gene.
The model file names no subsystems; reactions are grouped by the subsystem or pathway that their identifiers have in BiGG, VMH, KEGG or MetaCyc, so a group may be only a fragment of its pathway.

reaction | equation | compartment | EC | gene rule | PMID
3AMP transport via diffusion (extracellular to periplasm) | 3 AMP [extracellular space] <-> 3 AMP [periplasm] | several | - | - | -
3CMP transport via diffusion (extracellular to periplasm) | 3 CMP [extracellular space] <-> 3 CMP [periplasm] | several | - | - | -
3GMP transport via diffusion (extracellular to periplasm) | Guanosine 3 phosphate [extracellular space] <-> Guanosine 3 phosphate [periplasm] | several | - | - | -
3UMP transport via diffusion (extracellular to periplasm) | 3 UMP [extracellular space] <-> 3 UMP [periplasm] | several | - | - | -
5-Dehydro-D-gluconate transport via diffusion (extracellular to periplasm) | 5-Dehydro-D-gluconate [extracellular space] <-> 5-Dehydro-D-gluconate [periplasm] | several | - | - | -
4-aminobutyrate transport via diffusion (extracellular to periplasm) | 4-Aminobutanoate [extracellular space] <-> 4-Aminobutanoate [periplasm] | several | - | - | -
N-Acetyl-D-glucosamine transport via diffusion (extracellular to periplasm) | N-Acetyl-D-glucosamine [extracellular space] <-> N-Acetyl-D-glucosamine [periplasm] | several | - | - | -
Adenine transport via diffusion (extracellular to periplasm) | Adenine [extracellular space] <-> Adenine [periplasm] | several | - | - | -
Alpha-ketoglutarate transport via diffusion (extracellular to periplasm) | 2-Oxoglutarate [extracellular space] <-> 2-Oxoglutarate [periplasm] | several | - | - | -
D-alanyl-D-alanine (DalaDala) transport via diffusion (extracellular to periplasm) | D-Alanyl-D-alanine [extracellular space] <-> D-Alanyl-D-alanine [periplasm] | several | - | - | -
L-alanine transport via diffusion (extracellular to periplasm) | L-Alanine [extracellular space] <-> L-Alanine [periplasm] | several | - | - | -
GlcNAc-anhMurNAc transport via diffusion (extracellular to periplasm) | N-Acetyl-D-glucosamine(anhydrous)N-Acetylmuramic acid [extracellular space] <-> N-Acetyl-D-glucosamine(anhydrous)N-Acetylmuramic acid [periplasm] | several | - | - | -
L-arginine transport via diffusion (extracellular to periplasm) | L-Arginine [extracellular space] <-> L-Arginine [periplasm] | several | - | - | -
L-aspartate transport via diffusion (extracellular to periplasm) | L-Aspartate [extracellular space] <-> L-Aspartate [periplasm] | several | - | - | -
Beta-alanine transport via diffusion (extracellular to periplasm) | Beta-Alanine [extracellular space] <-> Beta-Alanine [periplasm] | several | - | - | -
Cadmium (Cd+2) transport via diffusion (extracellular to periplasm) | Cadmium [extracellular space] <-> Cadmium [periplasm] | several | - | - | -
Choline transport via diffusion (extracellular to periplasm) | Choline [extracellular space] <-> Choline [periplasm] | several | - | - | -
Chitobiose transport via diffusion (extracellular to periplasm) | N,N'-diacetylchitobiose [extracellular space] <-> N,N'-diacetylchitobiose [periplasm] | several | - | - | -
Citrate transport via diffusion (extracellular to periplasm) | Citrate [extracellular space] <-> Citrate [periplasm] | several | - | - | -
Cellobiose transport transport via diffusion extracellular to periplasm | Cellobiose [extracellular space] <-> Cellobiose [periplasm] | several | - | - | -
Chloride (Cl-1) transport via diffusion (extracellular to periplasm) | Chloride [extracellular space] <-> Chloride [periplasm] | several | - | - | -
Chloramphenicol transport via diffusion (extracellular to periplasm) | Chloramphenicol [extracellular space] <-> Chloramphenicol [periplasm] | several | - | - | -
CO2 transport via diffusion (extracellular to periplasm) | CO2 [extracellular space] <-> CO2 [periplasm] | several | - | none (spontaneous) | -
L-carnitine transport via diffusion (extracellular to periplasm) | L-Carnitine [extracellular space] <-> L-Carnitine [periplasm] | several | - | - | -
Decanoate transport via diffusion (extracellular to periplasm) | Decanoate (n-C10:0) [extracellular space] <-> Decanoate (n-C10:0) [periplasm] | several | - | - | -
D-serine transport via diffusion (extracellular to periplasm) | D-Serine [extracellular space] <-> D-Serine [periplasm] | several | - | - | -
Ethanolamine transport via diffusion (extracellular) | Ethanolamine [extracellular space] <-> Ethanolamine [periplasm] | several | - | - | -
Iron (II) transport via diffusion (extracellular to periplasm) | Fe2+ [extracellular space] <-> Fe2+ [periplasm] | several | - | - | -
Iron (III) transport via diffusion (extracellular to periplasm) | Iron (Fe3+) [extracellular space] <-> Iron (Fe3+) [periplasm] | several | - | - | -
D-glucose 1-phosphate transport via diffusion | D-Glucose 1-phosphate [extracellular space] <-> D-Glucose 1-phosphate [periplasm] | several | - | - | -
Glycero-3-phosphocholine transport via diffusion (extracellular to periplasm) | Sn-Glycero-3-phosphocholine [extracellular space] <-> Sn-Glycero-3-phosphocholine [periplasm] | several | - | - | -
Glycero-3-phosphoethanolamine transport via diffusion (extracellular to periplasm) | Sn-Glycero-3-phosphoethanolamine [extracellular space] <-> Sn-Glycero-3-phosphoethanolamine [periplasm] | several | - | - | -
Glycero-3-phospho-1-inositol transport via diffusion (extracellular to periplasm) | Sn-Glycero-3-phospho-1-inositol [extracellular space] <-> Sn-Glycero-3-phospho-1-inositol [periplasm] | several | - | - | -
D-gluconate transport via diffusion (extracellular to periplasm) | D-Gluconate [extracellular space] <-> D-Gluconate [periplasm] | several | - | - | -
L-glutamine transport via diffusion (extracellular to periplasm) | L-Glutamine [extracellular space] <-> L-Glutamine [periplasm] | several | - | - | -
Glycine betaine transport via diffusion (extracellular to periplasm) | Glycine betaine [extracellular space] <-> Glycine betaine [periplasm] | several | - | - | -
Glycerol-2-phosphate transport via diffusion (extracellular to periplasm) | Glycerol 2-phosphate [extracellular space] <-> Glycerol 2-phosphate [periplasm] | several | - | - | -
H2O transport via diffusion (extracellular to periplasm) | H2O [extracellular space] <-> H2O [periplasm] | several | - | none (spontaneous) | -
L-histidine transport via diffusion (extracellular to periplasm) | L-Histidine [extracellular space] <-> L-Histidine [periplasm] | several | - | - | -
Hexanoate transport via diffusion (extracellular to periplasm) | Hexanoate (n-C6:0) [extracellular space] <-> Hexanoate (n-C6:0) [periplasm] | several | - | - | -
L-idonate transport via diffusion (extracellular to periplasm) | L-Idonate [extracellular space] <-> L-Idonate [periplasm] | several | - | - | -
L-alanyl-L-glutamate transport via diffusion (extracellular to periplasm) | L-alanine-L-glutamate [extracellular space] <-> L-alanine-L-glutamate [periplasm] | several | - | - | -
L-leucine transport via diffusion (extracellular to periplasm) | L-Leucine [extracellular space] <-> L-Leucine [periplasm] | several | - | - | -
L-lysine transport via diffusion (extracellular to periplasm) | L-Lysine [extracellular space] <-> L-Lysine [periplasm] | several | - | - | -
D-mannose transport via diffusion (extracellular to periplasm) | D-Mannose [extracellular space] <-> D-Mannose [periplasm] | several | - | - | -
Methanol transport via diffusion (extracellular to periplasm) | Methanol [extracellular space] <-> Methanol [periplasm] | several | - | none (spontaneous) | -
D-methionine transport via diffusion (extracellular to periplasm) | D-Methionine [extracellular space] <-> D-Methionine [periplasm] | several | - | - | -
L-methionine transport via diffusion (extracellular to periplasm) | L-Methionine [extracellular space] <-> L-Methionine [periplasm] | several | - | - | -
Magnesium (Mg+2) transport via diffusion (extracellular to periplasm) | Magnesium [extracellular space] <-> Magnesium [periplasm] | several | - | - | -
S-methyl-L-methionine transport via diffusion (extracellular to periplasm) | S-Methyl-L-methionine [extracellular space] <-> S-Methyl-L-methionine [periplasm] | several | - | - | -
Ammonia transport via diffusion (extracellular to periplasm) | Ammonium [extracellular space] <-> Ammonium [periplasm] | several | - | none (spontaneous) | -
NMN transport via diffusion (extracellular to periplasm) | NMN [extracellular space] <-> NMN [periplasm] | several | - | - | -
Nitrite transport via diffusion (extracellular to periplasm) | Nitrite [extracellular space] <-> Nitrite [periplasm] | several | - | - | -
Nitrate transport via diffusion (extracellular to periplasm) | Nitrate [extracellular space] <-> Nitrate [periplasm] | several | - | - | -
Oxygen transport via diffusion (extracellular to periplasm) | O2 [extracellular space] <-> O2 [periplasm] | several | - | none (spontaneous) | -
Octanoate transport via diffusion (extracellular to periplasm) | Octanoate (n-C8:0) [extracellular space] <-> Octanoate (n-C8:0) [periplasm] | several | - | - | -
Ornithine transport via diffusion (extracellular to periplasm) | Ornithine [extracellular space] <-> Ornithine [periplasm] | several | - | - | -
Phenethylacetaldehyde transport via diffusion (extracellular to periplasm) | Phenylacetaldehyde [extracellular space] <-> Phenylacetaldehyde [periplasm] | several | - | - | -
Phenethylamine transport via diffusion (extracellular to periplasm) | Phenethylamine [extracellular space] <-> Phenethylamine [periplasm] | several | - | - | -
Propionate transport via diffusion | Propionate (n-C3:0) [extracellular space] <-> Propionate (n-C3:0) [periplasm] | several | - | - | -
L-proline transport via diffusion (extracellular to periplasm) | L-Proline [extracellular space] <-> L-Proline [periplasm] | several | - | - | -
Phospho-L-serine transport via diffusion (extracellular to periplasm) | O-Phospho-L-serine [extracellular space] <-> O-Phospho-L-serine [periplasm] | several | - | - | -
Ribose 5-phosphate transport via diffusion (extracellular to periplasm) | Alpha-D-Ribose 5-phosphate [extracellular space] <-> Alpha-D-Ribose 5-phosphate [periplasm] | several | - | - | -
Raffinose transport transport via diffusion extracellular to periplasm | Raffinose [extracellular space] <-> Raffinose [periplasm] | several | - | - | -
Selenate transport via diffusion (extracellular to periplasm) | Selenate [extracellular space] <-> Selenate [periplasm] | several | - | - | -
Shikimate transport via diffusion (extracellular to periplasm) | Shikimate [extracellular space] <-> Shikimate [periplasm] | several | - | - | -
Selenite transport via diffusion (extracellular to periplasm) | Selenite [extracellular space] <-> Selenite [periplasm] | several | - | - | -
Sulfate transport via diffusion (extracellular to periplasm) | Sulfate [extracellular space] <-> Sulfate [periplasm] | several | - | - | -
Sucrose transport transport via diffusion (extracellular to periplasm) | Sucrose [extracellular space] <-> Sucrose [periplasm] | several | - | - | -
Sucrose transport via permease | Sucrose [periplasm] -> Sucrose [cytosol] | several | - | k141_14_188 | -
Phospho-L-threonine transport via diffusion (extracellular to periplasm) | L-Threonine O-3-phosphate [extracellular space] <-> L-Threonine O-3-phosphate [periplasm] | several | - | - | -
Trehalose transport via diffusion (extracellular to periplasm) | Trehalose [extracellular space] <-> Trehalose [periplasm] | several | - | - | -
UMP transport via diffusion (extracellular to periplasm) | UMP [extracellular space] <-> UMP [periplasm] | several | - | - | -
Uric acid transport | Urate [extracellular space] <-> Urate [periplasm] | several | - | - | -
Uracil transport via diffusion (extracellular to periplasm) | Uracil [extracellular space] <-> Uracil [periplasm] | several | - | - | -
L-valine transport via diffusion (extracellular to periplasm) | L-Valine [extracellular space] <-> L-Valine [periplasm] | several | - | - | -
Xanthine transport via diffusion (extracellular to periplasm) | Xanthine [extracellular space] <-> Xanthine [periplasm] | several | - | - | -
D-xylose transport via diffusion (extracellular to periplasm) | D-Xylose [extracellular space] <-> D-Xylose [periplasm] | several | - | - | -